Thiobacillus denitrificans ATCC 25259 (ModelSEED/ProjectNotebooks): Lipopolysaccharide biosynthesis
Organism: Thiobacillus denitrificans ATCC 25259
18 reactions and 17 genes.
The model file names no subsystems; reactions are grouped by the subsystem or pathway that their identifiers have in BiGG, VMH, KEGG or MetaCyc, so a group may be only a fragment of its pathway.

1. 2-Dehydro-3-deoxy-D-octonate-8-phosphate, EC 2.5.1.55, 4.1.2.16
   H2O + D-Arabinose5-phosphate + Phosphoenolpyruvate → 3-Deoxy-D-manno-octulosonate8-phosphate + Phosphate + H+  (cytosol)
   Genes: peg_507

2. 3-Deoxy-D-manno-octulosonate-8-phosphate 8-phosphohydrolase, EC 3.1.3.45
   3-Deoxy-D-manno-octulosonate8-phosphate + H2O → Phosphate + KDO + H+  (cytosol)
   Genes: peg_263

3. CTP:3-deoxy-D-manno-octulosonate cytidylyltransferase, EC 2.7.7.38
   KDO + CTP → PPi + CMP-KDO  (cytosol)
   Genes: peg_1505

4. 3-deoxy-D-manno-octulosonic acid transferase, EC 2.4.99.12
   Lipid IV(A) + CMP-KDO ⇌ KDO-lipid IV(A) + CMP  (cytosol)
   Genes: peg_2771

5. 3-deoxy-D-manno-octulosonic acid transferase, EC 2.4.99.13
   KDO-lipid IV(A) + CMP-KDO ⇌ CMP + kdo2-lipid iva  (cytosol)
   Genes: peg_2771

6. Endotoxin Synthesis (lauroyl transferase), EC 2.3.1.-, 2.3.1.241
   Dodecanoyl-ACP + kdo2-lipid iva → ACP + Lauroyl-KDO2-lipid IV(A)  (cytosol)
   Genes: peg_2595 and peg_2596

7. Endotoxin Synthesis (myristoyl transferase), EC 2.3.1.-
   Myristoyl-ACP + Lauroyl-KDO2-lipid IV(A) → kdo2-lipid a + ACP  (cytosol)
   Genes: INITIAL

8. (R)-3-Hydroxytetradecanoly-[acyl-carrier-protein]:UDP-N-acetyl-, EC 2.3.1.129
   HMA + UDP-N-acetylglucosamine → ACP + UDP-3-O-(beta-hydroxymyristoyl)-N-acetylglucosamine  (cytosol)
   Genes: peg_104

9. UDP-3-O-acetylglucosamine deacetylase, EC 3.5.1.108
   UDP-3-O-(beta-hydroxymyristoyl)-N-acetylglucosamine + H2O ⇌ UDP-3-O-(beta-hydroxymyristoyl)-D-glucosamine + Acetate  (cytosol)
   Genes: peg_1069

10. UDP-3-O-(3-hydroxymyristoyl)glucosamine acyltransferase, EC 2.3.1.191
   UDP-3-O-(beta-hydroxymyristoyl)-D-glucosamine + HMA → ACP + UDP-2,3-bis(3-hydroxytetradecanoyl)glucosamine + H+  (cytosol)
   Genes: peg_102

11. UDP-2,3-bis(3-hydroxytetradecanoyl)glucosamine diphosphatase, EC 3.6.1.54
   UDP-2,3-bis(3-hydroxytetradecanoyl)glucosamine + H2O → UMP + Lipid X  (cytosol)
   Genes: peg_2002

12. UDP-2,3-bis(3-hydroxytetradecanoyl)-beta-D-glucosamine:2,3-bis-(3-, EC 2.4.1.182
   UDP-2,3-bis(3-hydroxytetradecanoyl)glucosamine + Lipid X ⇌ UDP + Lipid A disaccharide  (cytosol)
   Genes: peg_105

13. ATP:2,3,2',3'-tetrakis(3-hydroxytetradecanoyl)-D-glucosaminyl-beta-, EC 2.7.1.130
   Lipid A disaccharide + ATP ⇌ Lipid IV(A) + ADP  (cytosol)
   Genes: peg_1508

14. sedoheptulose 7-phosphate isomerase, EC 5.3.1.28
   Sedoheptulose7-phosphate ⇌ D-Glycero-D-manno-heptose7-phosphate  (cytosol)
   Genes: peg_1006

15. D-glycero-D-manno-heptose 7-phosphate kinase, EC 2.7.1.167
   D-Glycero-D-manno-heptose7-phosphate + ATP ⇌ D-Glycero-D-manno-heptose1-7-bisphosphate + ADP  (cytosol)
   Genes: peg_590

16. D-glycero-D-manno-heptose 1,7-bisphosphate phosphatase, EC 3.1.3.82
   D-Glycero-D-manno-heptose1-7-bisphosphate + H2O → Phosphate + D-Glycero-D-manno-heptose1-phosphate + H+  (cytosol)
   Genes: peg_958

17. D-glycero-D-manno-hepose 1-phosphate adenyltransferase, EC 2.7.7.70
   D-Glycero-D-manno-heptose1-phosphate + ATP ⇌ ADP-D-glycero-D-manno-heptose + PPi  (cytosol)
   Genes: peg_590

18. ADP-D-glycero-D-manno-heptose 6-epimerase, EC 5.1.3.20
   ADP-D-glycero-D-manno-heptose ⇌ ADP-L-glycero-D-manno-heptose  (cytosol)
   Genes: peg_591